A KEGG organism pathway
Organism: Staphylococcus shinii (Prokaryotes > Bacteria > Bacilli > Staphylococcus)
The steps and any description are KEGG's general ones. This genome's genes are matched to them by orthology.
Only part of this genome's gene assignments is listed here. (part 1 of 2)

Reaction sequence 1:
Step 1: beta-D-Glucose 6-phosphate <=> D-Glucono-1,5-lactone 6-phosphate. beta-D-Glucose 6-phosphate + NADP+ <=> D-Glucono-1,5-lactone 6-phosphate + NADPH + H+ (R02736, EC 1.1.1.363, 1.1.1.49). Catalysed by glucose-6-phosphate 1-dehydrogenase: JMB28_07155. Alternatively: beta-D-Glucose 6-phosphate + NAD+ <=> D-Glucono-1,5-lactone 6-phosphate + NADH + H+ (R10907, EC 1.1.1.363). Catalysed by glucose-6-phosphate 1-dehydrogenase: JMB28_07155.
Step 2: D-Glucono-1,5-lactone 6-phosphate <=> 6-Phospho-D-gluconate. D-Glucono-1,5-lactone 6-phosphate + H2O <=> 6-Phospho-D-gluconate (R02035, EC 3.1.1.31). Catalysed by 6-phosphogluconolactonase: JMB28_05065.
Step 3: 6-Phospho-D-gluconate <=> D-Ribulose 5-phosphate. 6-Phospho-D-gluconate + NADP+ <=> D-Ribulose 5-phosphate + CO2 + NADPH + H+ (R01528, EC 1.1.1.44). Catalysed by 6-phosphogluconate dehydrogenase: gndA (JMB28_07135). Alternatively: 6-Phospho-D-gluconate + NAD+ <=> D-Ribulose 5-phosphate + CO2 + NADH + H+ (R10221, EC 1.1.1.343). Catalysed by 6-phosphogluconate dehydrogenase: gndA.
Step 4: D-Ribulose 5-phosphate <=> D-Xylulose 5-phosphate (R01529, EC 5.1.3.1). Catalysed by ribulose-phosphate 3-epimerase: JMB28_08645.
Step 5: From the product of step 3: D-Ribulose 5-phosphate <=> D-Ribose 5-phosphate. D-Ribose 5-phosphate <=> D-Ribulose 5-phosphate (R01056, EC 5.3.1.6). Catalysed by ribose 5-phosphate isomerase A: JMB28_03515; ribose 5-phosphate isomerase B: rpiB (JMB28_03305).
Step 6: D-Ribose 5-phosphate + D-Xylulose 5-phosphate <=> Sedoheptulose 7-phosphate + D-Glyceraldehyde 3-phosphate. Sedoheptulose 7-phosphate + D-Glyceraldehyde 3-phosphate <=> D-Ribose 5-phosphate + D-Xylulose 5-phosphate (R01641, EC 2.2.1.1). Catalysed by transketolase: tkt (JMB28_08010).
Step 7: Sedoheptulose 7-phosphate + D-Glyceraldehyde 3-phosphate <=> D-Erythrose 4-phosphate + D-Fructose 6-phosphate (R08575, EC 2.2.1.2). Catalysed by transaldolase: JMB28_05855.
Step 8: D-Erythrose 4-phosphate + D-Xylulose 5-phosphate <=> D-Fructose 6-phosphate + D-Glyceraldehyde 3-phosphate. D-Fructose 6-phosphate + D-Glyceraldehyde 3-phosphate <=> D-Erythrose 4-phosphate + D-Xylulose 5-phosphate (R01067, EC 2.2.1.1). Catalysed by transketolase: tkt.
Step 9: D-Fructose 6-phosphate <=> alpha-D-Glucose 6-phosphate. alpha-D-Glucose 6-phosphate <=> D-Fructose 6-phosphate (R13199, EC 5.3.1.9). Catalysed by glucose-6-phosphate isomerase: JMB28_09840.
Step 10: alpha-D-Glucose 6-phosphate <=> beta-D-Glucose 6-phosphate (R02739, EC 5.3.1.9). Catalysed by glucose-6-phosphate isomerase: JMB28_09840.

Reaction sequence 2:
Step 1: D-Ribulose 5-phosphate + Formaldehyde <=> D-arabino-Hex-3-ulose 6-phosphate (R05338, EC 4.1.2.43). Catalysed by 3-hexulose-6-phosphate synthase: hxlA (JMB28_11605).
Step 2: D-arabino-Hex-3-ulose 6-phosphate <=> D-Fructose 6-phosphate (R05339, EC 5.3.1.27). Catalysed by 6-phospho-3-hexuloisomerase: hxlB (JMB28_11600), hxlB (JMB28_13760).
Step 3: D-Fructose 6-phosphate <=> D-Fructose 1,6-bisphosphate. ATP + D-Fructose 6-phosphate <=> ADP + D-Fructose 1,6-bisphosphate (R00756, EC 2.7.1.11). Catalysed by 6-phosphofructokinase 1: pfkA (JMB28_06260).
Step 4: D-Fructose 1,6-bisphosphate <=> D-Glyceraldehyde 3-phosphate. D-Fructose 1,6-bisphosphate <=> Glycerone phosphate + D-Glyceraldehyde 3-phosphate (R01068, EC 4.1.2.13). Catalysed by fructose-bisphosphate aldolase, class I: JMB28_01665; fructose-bisphosphate aldolase, class II: JMB28_04510.

Reaction sequence 3:
Step 1: Sulfate <=> Adenylyl sulfate. ATP + Sulfate <=> Diphosphate + Adenylyl sulfate (R00529, EC 2.7.7.4). Catalysed by sulfate adenylyltransferase: sat (JMB28_13330).
Step 2: Adenylyl sulfate <=> 3'-Phosphoadenylyl sulfate. ATP + Adenylyl sulfate <=> ADP + 3'-Phosphoadenylyl sulfate (R00509, EC 2.7.1.25). Catalysed by adenylylsulfate kinase: cysC (JMB28_13325).
Step 3: 3'-Phosphoadenylyl sulfate <=> Sulfite. Thioredoxin + 3'-Phosphoadenylyl sulfate <=> Thioredoxin disulfide + Sulfite + Adenosine 3',5'-bisphosphate (R02021, EC 1.8.4.8). Catalysed by phosphoadenosine phosphosulfate reductase: JMB28_13365.
Step 4: Sulfite <=> Hydrogen sulfide. Hydrogen sulfide + 3 NADP+ + 3 H2O <=> Sulfite + 3 NADPH + 3 H+ (R00858, EC 1.8.1.2). Catalysed by sulfite reductase (NADPH) flavoprotein alpha-component: JMB28_13360, JMB28_13405; sulfite reductase (NADPH) hemoprotein beta-component: JMB28_13355.

Reaction sequence 4:
Step 1: Acetyl-CoA <=> Acetyl phosphate. Acetyl-CoA + Orthophosphate <=> CoA + Acetyl phosphate (R00230, EC 2.3.1.8). Catalysed by phosphate acetyltransferase: pta (JMB28_11465).
Step 2: Acetyl phosphate <=> Acetate. ATP + Acetate <=> ADP + Acetyl phosphate (R00315, EC 2.7.2.1). Catalysed by acetate kinase: JMB28_06190.

Reaction sequence 5 (genes listed for only part of it):
Step 1: CO2 + D-Ribulose 1,5-bisphosphate <=> 3-Phospho-D-glycerate. Reaction R00024.
Step 2: 3-Phospho-D-glycerate <=> 3-Phospho-D-glyceroyl phosphate. ATP + 3-Phospho-D-glycerate <=> ADP + 3-Phospho-D-glyceroyl phosphate (R01512, EC 2.7.2.3). Catalysed by phosphoglycerate kinase: JMB28_10490.
Step 3: 3-Phospho-D-glyceroyl phosphate <=> D-Glyceraldehyde 3-phosphate. D-Glyceraldehyde 3-phosphate + Orthophosphate + NAD+ <=> 3-Phospho-D-glyceroyl phosphate + NADH + H+ (R01061, EC 1.2.1.12, 1.2.1.59). Catalysed by glyceraldehyde 3-phosphate dehydrogenase (phosphorylating): gap (JMB28_10495); glyceraldehyde-3-phosphate dehydrogenase (NAD(P)+) (phosphorylating): gap (JMB28_06310). Alternatively: D-Glyceraldehyde 3-phosphate + Orthophosphate + NADP+ <=> 3-Phospho-D-glyceroyl phosphate + NADPH + H+ (R01063, EC 1.2.1.59). Catalysed by glyceraldehyde-3-phosphate dehydrogenase (NAD(P)+) (phosphorylating): gap.
Step 4: D-Glyceraldehyde 3-phosphate <=> Glycerone phosphate (R01015, EC 5.3.1.1). Catalysed by triosephosphate isomerase (TIM): JMB28_10485.
Step 5: D-Glyceraldehyde 3-phosphate + Glycerone phosphate <=> D-Fructose 1,6-bisphosphate. Reaction R01068 (JMB28_01665, JMB28_04510), as in step 4 of reaction sequence 2.
Step 6: D-Fructose 1,6-bisphosphate <=> D-Fructose 6-phosphate. D-Fructose 1,6-bisphosphate + H2O <=> D-Fructose 6-phosphate + Orthophosphate (R00762, EC 3.1.3.11). Catalysed by fructose-1,6-bisphosphatase III: JMB28_02605.
Step 7: D-Fructose 6-phosphate + D-Glyceraldehyde 3-phosphate <=> D-Erythrose 4-phosphate + D-Xylulose 5-phosphate. Reaction R01067 (tkt), as in step 8 of reaction sequence 1.
Step 8: D-Erythrose 4-phosphate + Glycerone phosphate <=> Sedoheptulose 1,7-bisphosphate. Sedoheptulose 1,7-bisphosphate <=> Glycerone phosphate + D-Erythrose 4-phosphate (R01829, EC 4.1.2.13). Catalysed by fructose-bisphosphate aldolase, class I: JMB28_01665; fructose-bisphosphate aldolase, class II: JMB28_04510.
Step 9: From the product of step 7: D-Erythrose 4-phosphate + D-Fructose 6-phosphate <=> Sedoheptulose 7-phosphate + D-Glyceraldehyde 3-phosphate. Reaction R08575 (JMB28_05855), as in step 7 of reaction sequence 1.
Step 10: From the product of step 8: Sedoheptulose 1,7-bisphosphate <=> Sedoheptulose 7-phosphate. Reaction R01845.
Step 11: Sedoheptulose 7-phosphate + D-Glyceraldehyde 3-phosphate <=> D-Ribose 5-phosphate + D-Xylulose 5-phosphate. Reaction R01641 (tkt), as in step 6 of reaction sequence 1.
Step 12: D-Ribose 5-phosphate <=> D-Ribulose 5-phosphate. Reaction R01056 (JMB28_03515, rpiB), as in step 5 of reaction sequence 1.
Step 13: From the product of step 11: D-Xylulose 5-phosphate <=> D-Ribulose 5-phosphate. Reaction R01529 (JMB28_08645), as in step 4 of reaction sequence 1.
Step 14: D-Ribulose 5-phosphate <=> D-Ribulose 1,5-bisphosphate. Reaction R01523.

Reaction sequence 6 (genes listed for only part of it):
Step 1: Acetyl-CoA <=> Pyruvate. 2 Reduced ferredoxin + Acetyl-CoA + CO2 + 2 H+ <=> 2 Oxidized ferredoxin + Pyruvate + CoA (R01196, EC 1.2.7.11). Catalysed by 2-oxoglutarate/2-oxoacid ferredoxin oxidoreductase subunit alpha: JMB28_08280; 2-oxoglutarate/2-oxoacid ferredoxin oxidoreductase subunit beta: JMB28_08275.
Step 2: Pyruvate <=> Phosphoenolpyruvate. ATP + Pyruvate + Orthophosphate <=> AMP + Phosphoenolpyruvate + Diphosphate (R00206, EC 2.7.9.1). Catalysed by pyruvate, orthophosphate dikinase: JMB28_01595.
Step 3: Phosphoenolpyruvate <=> Oxaloacetate. Reaction R00345.
* Alternative to steps 2-3: Pyruvate <=> Oxaloacetate. ATP + Pyruvate + HCO3- <=> ADP + Orthophosphate + Oxaloacetate (R00344, EC 6.4.1.1). Catalysed by pyruvate carboxylase: JMB28_09100.
Step 4: Oxaloacetate <=> (S)-Malate. (S)-Malate + NAD+ <=> Oxaloacetate + NADH + H+ (R00342, EC 1.1.1.37). Catalysed by malate dehydrogenase: mdh (JMB28_10930).
Step 5: (S)-Malate <=> Fumarate. (S)-Malate <=> Fumarate + H2O (R01082, EC 4.2.1.2). Catalysed by fumarate hydratase, class II: fumC (JMB28_05565).
Step 6: Fumarate <=> Succinate. Quinone + Succinate <=> Hydroquinone + Fumarate (R02164, EC 1.3.5.1). Catalysed by succinate dehydrogenase flavoprotein subunit: sdhA (JMB28_08965); succinate dehydrogenase iron-sulfur subunit: sdhB (JMB28_08960); succinate dehydrogenase cytochrome b subunit: JMB28_08970.
Step 7: Succinate <=> Succinyl-CoA. ATP + Succinate + CoA <=> ADP + Orthophosphate + Succinyl-CoA (R00405, EC 6.2.1.5). Catalysed by succinyl-CoA synthetase alpha subunit: sucD (JMB28_08495); succinyl-CoA synthetase beta subunit: sucC (JMB28_08500).
Step 8: Succinyl-CoA <=> 2-Oxoglutarate. 2 Reduced ferredoxin + Succinyl-CoA + CO2 + 2 H+ <=> 2 Oxidized ferredoxin + 2-Oxoglutarate + CoA (R01197, EC 1.2.7.11, 1.2.7.3). Catalysed by 2-oxoglutarate/2-oxoacid ferredoxin oxidoreductase subunit alpha: JMB28_08280; 2-oxoglutarate/2-oxoacid ferredoxin oxidoreductase subunit beta: JMB28_08275.
Step 9: 2-Oxoglutarate <=> Isocitrate. Isocitrate + NADP+ <=> 2-Oxoglutarate + CO2 + NADPH + H+ (R00267, EC 1.1.1.42). Catalysed by isocitrate dehydrogenase: icd (JMB28_06280).
Step 10: Isocitrate <=> cis-Aconitate. Isocitrate <=> cis-Aconitate + H2O (R01900, EC 4.2.1.3). Catalysed by aconitate hydratase: acnA (JMB28_07970).
Step 11: cis-Aconitate <=> Citrate. Citrate <=> cis-Aconitate + H2O (R01325, EC 4.2.1.3). Catalysed by aconitate hydratase: acnA.
Step 12: Citrate <=> (3S)-Citryl-CoA. Reaction R01322.
Step 13: (3S)-Citryl-CoA <=> Oxaloacetate + Acetyl-CoA. Reaction R00354.

Reaction sequence 7 (genes listed for only part of it):
Step 1: D-Gluconic acid <=> 2-Dehydro-3-deoxy-D-gluconate. Reaction R01538.
Step 2: 2-Dehydro-3-deoxy-D-gluconate <=> 2-Dehydro-3-deoxy-6-phospho-D-gluconate. ATP + 2-Dehydro-3-deoxy-D-gluconate <=> ADP + 2-Dehydro-3-deoxy-6-phospho-D-gluconate (R01541, EC 2.7.1.45). Catalysed by 2-dehydro-3-deoxygluconokinase: JMB28_00495, JMB28_01180, JMB28_11855.
Step 3: 2-Dehydro-3-deoxy-6-phospho-D-gluconate <=> D-Glyceraldehyde 3-phosphate + Pyruvate (R05605, EC 4.1.2.14). Catalysed by 2-dehydro-3-deoxyphosphogluconate aldolase / (4S)-4-hydroxy-2-oxoglutarate aldolase: JMB28_00500, JMB28_02715, eda (JMB28_11860).
Step 4: D-Glyceraldehyde 3-phosphate <=> 3-Phospho-D-glyceroyl phosphate. Reaction R01061 (gap), as in step 3 of reaction sequence 5. Alternatively: Reaction R01063 (gap), as in step 3 of reaction sequence 5.
Step 5: 3-Phospho-D-glyceroyl phosphate <=> 3-Phospho-D-glycerate. Reaction R01512 (JMB28_10490), as in step 2 of reaction sequence 5.

Reaction sequence 8 (genes listed for only part of it):
Step 1: Oxaloacetate + Propanoyl-CoA <=> 2-Methylcitrate. 2-Methylcitrate + CoA <=> Propanoyl-CoA + Oxaloacetate + H2O (R00931, EC 2.3.3.5). Catalysed by 2-methylcitrate synthase: JMB28_06275.
Step 2: 2-Methylcitrate <=> 2-Methyl-trans-aconitate. Reaction R11263.
Step 3: 2-Methyl-trans-aconitate <=> (Z)-But-2-ene-1,2,3-tricarboxylate. Reaction R11264.
Step 4: (Z)-But-2-ene-1,2,3-tricarboxylate <=> (2S,3R)-3-Hydroxybutane-1,2,3-tricarboxylate. (2S,3R)-3-Hydroxybutane-1,2,3-tricarboxylate <=> (Z)-But-2-ene-1,2,3-tricarboxylate + H2O (R04425, EC 4.2.1.99). Catalysed by aconitate hydratase A / 2-methylisocitrate dehydratase: acnA.
Step 5: (2S,3R)-3-Hydroxybutane-1,2,3-tricarboxylate <=> Succinate. Reaction R00409.
Step 6: Succinate <=> Fumarate. Reaction R02164 (sdhA, sdhB, JMB28_08970), as in step 6 of reaction sequence 6.
Step 7: Fumarate <=> (S)-Malate. Reaction R01082 (fumC), as in step 5 of reaction sequence 6.
Step 8: (S)-Malate <=> Oxaloacetate. Reaction R00342 (mdh), as in step 4 of reaction sequence 6. Alternatively: (S)-Malate + Quinone <=> Oxaloacetate + Hydroquinone (R00361, EC 1.1.5.4). Catalysed by malate dehydrogenase (quinone): mqo (JMB28_01380), mqo (JMB28_03365).

Reaction sequence 9:
Step 1: Nitrate <=> Nitrite. Nitrite + Acceptor + H2O <=> Nitrate + Reduced acceptor (R00798, EC 1.7.99.-). Catalysed by nitrate reductase / nitrite oxidoreductase, alpha subunit: JMB28_03165; nitrate reductase / nitrite oxidoreductase, beta subunit: narH (JMB28_03170); nitrate reductase gamma subunit: narI (JMB28_03180).
Step 2: Nitrite <=> Ammonia. Ammonia + 3 NAD+ + 2 H2O <=> Nitrite + 3 NADH + 3 H+ (R00787, EC 1.7.1.4). Catalysed by nitrite reductase [NAD(P)H] small subunit: nirD (JMB28_03150); nitrite reductase [NAD(P)H] large subunit: JMB28_03145. Alternatively: Ammonia + 3 NADP+ + 2 H2O <=> Nitrite + 3 NADPH + 3 H+ (R00789, EC 1.7.1.4). Catalysed by nitrite reductase [NAD(P)H] small subunit: nirD; nitrite reductase [NAD(P)H] large subunit: JMB28_03145.

Further reactions:
* Acetyl-CoA <=> Malonyl-CoA. ATP + Acetyl-CoA + HCO3- <=> ADP + Orthophosphate + Malonyl-CoA (R00742, EC 6.4.1.2). Catalysed by acetyl-CoA carboxylase, biotin carboxylase subunit: JMB28_06685, accC (JMB28_07050); acetyl-CoA carboxylase carboxyl transferase subunit alpha: JMB28_06255; acetyl-CoA carboxylase carboxyl transferase subunit beta: JMB28_06250; acetyl-CoA carboxylase biotin carboxyl carrier protein: JMB28_06680, accB (JMB28_07045).
* Propenoyl-CoA <=> Propanoyl-CoA. Propanoyl-CoA + NADP+ <=> Propenoyl-CoA + NADPH + H+ (R00919, EC 1.3.1.-). Catalysed by acrylyl-CoA reductase (NADPH): JMB28_03335.
* (S)-3-Hydroxybutanoyl-CoA <=> Acetoacetyl-CoA. (S)-3-Hydroxybutanoyl-CoA + NAD+ <=> Acetoacetyl-CoA + NADH + H+ (R01975, EC 1.1.1.35). Catalysed by 3-hydroxyacyl-CoA dehydrogenase: JMB28_13435.
* Acetoacetyl-CoA <=> Acetyl-CoA. 2 Acetyl-CoA <=> CoA + Acetoacetyl-CoA (R00238, EC 2.3.1.16, 2.3.1.9). Catalysed by acetyl-CoA C-acetyltransferase: JMB28_02280, JMB28_11535; acetyl-CoA acyltransferase: JMB28_13430.
* Catechol <=> 2-Hydroxymuconate semialdehyde. Catechol + Oxygen <=> 2-Hydroxymuconate semialdehyde (R00816, EC 1.13.11.2). Catalysed by catechol 2,3-dioxygenase: JMB28_02535, JMB28_08800.
* 2-Hydroxymuconate <=> gamma-Oxalocrotonate (R03966, EC 5.3.2.6). Catalysed by 4-oxalocrotonate tautomerase: JMB28_07875, JMB28_14020.
* 4-Methylcatechol <=> 2-Hydroxy-5-methyl-cis,cis-muconic semialdehyde. 4-Methylcatechol + Oxygen <=> 2-Hydroxy-5-methyl-cis,cis-muconic semialdehyde (R05295, EC 1.13.11.2). Catalysed by catechol 2,3-dioxygenase: JMB28_02535, JMB28_08800.
* 2-Hydroxy-5-methyl-cis,cis-muconate <=> 2-Oxo-5-methyl-cis-muconate (R05389, EC 5.3.2.6). Catalysed by 4-oxalocrotonate tautomerase: JMB28_07875, JMB28_14020.
* Oxaloacetate + Acetyl-CoA <=> Citrate. Citrate + CoA <=> Acetyl-CoA + H2O + Oxaloacetate (R00351, EC 2.3.3.1, 2.3.3.5). Catalysed by citrate synthase: JMB28_06275.
* Isocitrate <=> Oxalosuccinate. Isocitrate + NADP+ <=> Oxalosuccinate + NADPH + H+ (R01899, EC 1.1.1.42). Catalysed by isocitrate dehydrogenase: icd.
* Oxalosuccinate <=> 2-Oxoglutarate. Oxalosuccinate <=> 2-Oxoglutarate + CO2 (R00268, EC 1.1.1.42). Catalysed by isocitrate dehydrogenase: icd.
* 2-Oxoglutarate <=> L-Glutamate. L-Glutamate + NADP+ + H2O <=> 2-Oxoglutarate + Ammonia + NADPH + H+ (R00248, EC 1.4.1.13). Catalysed by glutamate synthase (NADPH) large chain: gltB (JMB28_12520); glutamate synthase (NADPH) small chain: JMB28_12515.
* 5-Aminopentanoate <=> 5-Oxopentanoate. 5-Aminopentanoate + 2-Oxoglutarate <=> 5-Oxopentanoate + L-Glutamate (R02274, EC 2.6.1.48). Catalysed by 4-aminobutyrate aminotransferase / (S)-3-amino-2-methylpropionate transaminase / 5-aminovalerate transaminase: gabT (JMB28_01645).
* 5-Oxopentanoate <=> Glutarate. 5-Oxopentanoate + NAD+ + H2O <=> Glutarate + NADH + H+ (R02401, EC 1.2.1.20). Catalysed by succinate-semialdehyde dehydrogenase / glutarate-semialdehyde dehydrogenase: JMB28_01040, JMB28_01650.
* Glutaryl-CoA <=> Crotonoyl-CoA. Glutaryl-CoA + Electron-transferring flavoprotein <=> Crotonoyl-CoA + Reduced electron-transferring flavoprotein + CO2 (R02488, EC 1.3.8.6). Catalysed by glutaryl-CoA dehydrogenase: JMB28_13440.
* Glycine <=> L-Serine. 5,10-Methylenetetrahydrofolate + Glycine + H2O <=> Tetrahydrofolate + L-Serine (R00945, EC 2.1.2.1). Catalysed by glycine hydroxymethyltransferase: JMB28_04570.
* Hydroxypyruvate <=> D-Glycerate. D-Glycerate + NAD+ <=> Hydroxypyruvate + NADH + H+ (R01388, EC 1.1.1.26). Catalysed by glyoxylate reductase: JMB28_10000.
* D-Glycerate <=> 2-Phospho-D-glycerate. D-Glycerate + ATP <=> 2-Phospho-D-glycerate + ADP (R08572, EC 2.7.1.165). Catalysed by glycerate 2-kinase: JMB28_01565, JMB28_10680.
* 2-Phospho-D-glycerate <=> Phosphoenolpyruvate. 2-Phospho-D-glycerate <=> Phosphoenolpyruvate + H2O (R00658, EC 4.2.1.11). Catalysed by enolase 1/2/3: eno (JMB28_10475).
* 3-Oxoadipyl-CoA <=> Succinyl-CoA. Succinyl-CoA + Acetyl-CoA <=> CoA + 3-Oxoadipyl-CoA (R00829, EC 2.3.1.16). Catalysed by acetyl-CoA acyltransferase: JMB28_13430.
* Acetate <=> Acetyl-CoA. ATP + Acetate + CoA <=> AMP + Diphosphate + Acetyl-CoA (R00235, EC 6.2.1.1). Catalysed by acetyl-CoA synthetase: acsA (JMB28_06075), JMB28_13245.
* Formate + Tetrahydrofolate <=> 10-Formyltetrahydrofolate. Tetrahydrofolate + Formate + ATP <=> ADP + Orthophosphate + 10-Formyltetrahydrofolate (R00943, EC 6.3.4.3). Catalysed by formate--tetrahydrofolate ligase: JMB28_06080.
* 10-Formyltetrahydrofolate <=> 5,10-Methenyltetrahydrofolate. 5,10-Methenyltetrahydrofolate + H2O <=> 10-Formyltetrahydrofolate + H+ (R01655, EC 3.5.4.9). Catalysed by methylenetetrahydrofolate dehydrogenase (NADP+) / methenyltetrahydrofolate cyclohydrolase: folD (JMB28_09365).
* 5,10-Methenyltetrahydrofolate <=> 5,10-Methylenetetrahydrofolate. 5,10-Methylenetetrahydrofolate + NADP+ <=> 5,10-Methenyltetrahydrofolate + NADPH (R01220, EC 1.5.1.5). Catalysed by methylenetetrahydrofolate dehydrogenase (NADP+) / methenyltetrahydrofolate cyclohydrolase: folD.
* 5,10-Methylenetetrahydrofolate <=> 5-Methyltetrahydrofolate. 5-Methyltetrahydrofolate + NAD+ <=> 5,10-Methylenetetrahydrofolate + NADH + H+ (R07168, EC 1.5.1.54). Catalysed by methionine synthase / methylenetetrahydrofolate reductase (NADH): JMB28_13390.
* (2R)-3-Sulfolactate <=> 3-Sulfopyruvate. (2R)-3-Sulfolactate + NAD+ <=> 3-Sulfopyruvate + NADH + H+ (R07136, EC 1.1.1.37). Catalysed by malate dehydrogenase: mdh.
* L-Aspartate <=> 4-Phospho-L-aspartate. ATP + L-Aspartate <=> ADP + 4-Phospho-L-aspartate (R00480, EC 2.7.2.4). Catalysed by aspartate kinase: JMB28_07700, JMB28_08090.
* 4-Phospho-L-aspartate <=> L-Aspartate 4-semialdehyde. L-Aspartate 4-semialdehyde + Orthophosphate + NADP+ <=> 4-Phospho-L-aspartate + NADPH + H+ (R02291, EC 1.2.1.11). Catalysed by aspartate-semialdehyde dehydrogenase: JMB28_07695.
* Ascorbate <=> L-Ascorbate 6-phosphate. Protein N(pi)-phospho-L-histidine + Ascorbate <=> Protein histidine + L-Ascorbate 6-phosphate (R07671, EC 2.7.1.194). Catalysed by ascorbate PTS system EIIA or EIIAB component: JMB28_01850; ascorbate PTS system EIIB component: JMB28_01855; ascorbate PTS system EIIC component: JMB28_01860.
* L-Ribulose 5-phosphate <=> D-Xylulose 5-phosphate (R05850, EC 5.1.3.4). Catalysed by L-ribulose-5-phosphate 4-epimerase: JMB28_01120.
* D-Galacturonate <=> D-Tagaturonate (R01983, EC 5.3.1.12). Catalysed by glucuronate isomerase: uxaC (JMB28_02725), uxaC (JMB28_11835).
* 3-Oxopropanoate <=> Acetyl-CoA. 3-Oxopropanoate + CoA + NAD+ <=> Acetyl-CoA + CO2 + NADH + H+ (R00705, EC 1.2.1.18, 1.2.1.27). Catalysed by malonate-semialdehyde dehydrogenase (acetylating) / methylmalonate-semialdehyde dehydrogenase: JMB28_00565.
* 3-Oxopropanoate <=> Acetyl-CoA. 3-Oxopropanoate + CoA + NADP+ <=> Acetyl-CoA + CO2 + NADPH + H+ (R00706, EC 1.2.1.18). Catalysed by malonate-semialdehyde dehydrogenase (acetylating) / methylmalonate-semialdehyde dehydrogenase: JMB28_00565.
* Oxaloacetate <=> Phosphoenolpyruvate. ATP + Oxaloacetate <=> ADP + Phosphoenolpyruvate + CO2 (R00341, EC 4.1.1.49). Catalysed by phosphoenolpyruvate carboxykinase (ATP): pckA (JMB28_05820).
* Nitrate <=> Nitrite. Nitrate + Hydroquinone <=> Nitrite + Quinone + H2O (R09497, EC 1.7.5.1). Catalysed by nitrate reductase / nitrite oxidoreductase, alpha subunit: JMB28_03165; nitrate reductase / nitrite oxidoreductase, beta subunit: narH; nitrate reductase gamma subunit: narI.
* Thiosulfate <=> Tetrathionate. 2 Thiosulfate + Decylubiquinone <=> Tetrathionate + Decylubiquinol (R07177, EC 1.8.5.2). Catalysed by thiosulfate dehydrogenase (quinone) large subunit: JMB28_01065.
* Acetaldehyde <=> Acetate. Acetaldehyde + NAD+ + H2O <=> Acetate + NADH + H+ (R00710, EC 1.2.1.3). Catalysed by aldehyde dehydrogenase (NAD+): JMB28_04525, JMB28_09565, JMB28_13225.
* Acetaldehyde <=> Acetate. Acetaldehyde + NADP+ + H2O <=> Acetate + NADPH + H+ (R00711, EC 1.2.1.-). Catalysed by aldehyde dehydrogenase: JMB28_01400.
* Glycolaldehyde <=> Glycolate. Glycolaldehyde + NAD+ + H2O <=> Glycolate + NADH + H+ (R01333, EC 1.2.1.21). Catalysed by lactaldehyde dehydrogenase / glycolaldehyde dehydrogenase: aldA (JMB28_00680), aldA (JMB28_02565).
* Glycolate <=> Glyoxylate. Glycolate + NAD+ <=> Glyoxylate + NADH + H+ (R00717, EC 1.1.1.26). Catalysed by glyoxylate reductase: JMB28_10000.

This pathway is Microbial metabolism in diverse environments - Staphylococcus shinii.
KEGG pathway spsd01120
Class: Pathway map
